Rhizobium_SEED_model (davidarturolr/BCOM4102): Citrate cycle (TCA cycle)
Organism: an organism or community that the file does not name
3 reactions and 3 genes.
The model file names no subsystems; reactions are grouped by the subsystem or pathway that their identifiers have in BiGG, VMH, KEGG or MetaCyc, so a group may be only a fragment of its pathway.

reaction | equation | compartment | EC | gene rule | PMID
rxn01388_c0: isocitrate hydro lyase cis aconitate forming | Isocitrate <=> H2O + cis-Aconitate | cytosol_0 | 4.2.1.3 | fig|6666666.757264.peg.844 | -
rxn00974_c0: citrate hydro lyase cis aconitate forming | Citrate <=> H2O + cis-Aconitate | cytosol_0 | 4.2.1.3, 4.2.1.4 | fig|6666666.757264.peg.844 | -
rxn00256_c0: acetyl CoA oxaloacetate C acetyltransferase thioester hydrolysing | H2O + Acetyl-CoA + Oxaloacetate => CoA + H+ + Citrate | cytosol_0 | 2.3.3.1, 2.3.3.16, 2.3.3.3 | fig|6666666.757264.peg.842 or fig|6666666.757264.peg.841 | -